One subsystem of Path2Models BMID000000142571, a genome-scale metabolic model of Chlamydia trachomatis F/SotonF3: 2 reactions and 3 genes.
The model assigns no subsystems; reactions are grouped by the KEGG pathway of their KEGG reaction, so a group may be only a fragment of its pathway. Arrows are two-way because the pipeline did not curate directions.

- 2 H(+) + 2-oxoadipate(2-) + Enzyme N6-(lipoyl)lysine <-> CO(2) + [Dihydrolipoyllysine-residue succinyltransferase] S-glutaryldihydrolipoyllysine in the intracellular. 2-Oxoadipate:lipoamde 2-oxidoreductase(decarboxylating and acceptor-succinylating) (EC 1.2.4.2), encoded by SOTONF3_00057. KEGG R01940.
- dihydrolipoylprotein + glutaryl-CoA(5-) <-> CoA + [Dihydrolipoyllysine-residue succinyltransferase] S-glutaryldihydrolipoyllysine in the intracellular. Glutaryl-CoA:dihydrolipoamide S-succinyltransferase (EC 2.3.1.61), encoded by SOTONF3_00058 or SOTONF3_00420. KEGG R02571.

Subsystem: Lysine degradation